AGORA2 Bifidobacterium longum longum ATCC 55813, a genome-scale metabolic model of Bifidobacterium longum longum ATCC 55813: subsystems with one or two reactions

Beta-alanine metabolism
1. Aminobutyraldehyde Dehydrogenase, EC 1.2.1.-, 1.2.1.19, 1.2.1.3
   4-Aminobutanal + H2O + NAD+ => 4-Aminobutanoate + 2 H+ + NADH  (cytosol)
   Genes: 548480.3.peg.202
2. 4-Aminobutyraldehyde:nad[c]+ oxidoreductase, EC 1.2.1.3
   4-Aminobutanal + H2O + NADP+ <=> 4-Aminobutanoate + 2 H+ + NADPH  (cytosol)
   Genes: 548480.3.peg.202

Glutathione metabolism
1. Alanyl Aminopeptidase (Cys-Gly), EC 3.4.11.1, 3.4.11.2, 3.4.11.23, 3.4.13.-, 3.4.13.18
   L-cysteinylglycine + H2O => L-cysteine + Glycine  (cytosol)
   Genes: 548480.3.peg.220 or 548480.3.peg.220 or 548480.3.peg.275 or 548480.3.peg.742

Biotin metabolism
1. biotin-[acetyl-CoA-carboxylase] ligase, irreversible, EC 6.2.1.11, 6.3.4.9, 6.3.4.10, 6.3.4.11, 6.3.4.15
   Biotinyl-5-AMP + Diphosphate => ATP + Biotin + H+  (cytosol)
   Genes: 548480.3.peg.535
2. biotin-carboxyl-carrier-protein:carbon-dioxide ligase (ADP-forming)
   Holocarboxylase (biotin covalent bound to Lys residue of apoC) + ATP + Bicarbonate => ADP + Carboxybiotin-carboxyl-carrier protein + H+ + phosphate  (cytosol)
   Genes: 548480.3.peg.535 and 548480.3.peg.537

Heme synthesis
1. Coproporphyrinogen Oxidase (O2 Required), EC 1.3.3.3
   Coproporphyrinogen III + 2 H+ + O2 => 2 CO2 + 2 H2O + Protoporphyrinogen IX  (cytosol)
   Genes: 548480.3.peg.29

Cholesterol metabolism
1. Dimethylallyltranstransferase, EC 2.5.1.1
   Dimethylallyl diphosphate + Isopentenyl diphosphate => Geranyl diphosphate + Diphosphate  (cytosol)
2. Geranyltranstransferase, EC 2.5.1.10
   Geranyl diphosphate + Isopentenyl diphosphate => Farnesyl diphosphate + Diphosphate  (cytosol)

Nucleotide sugar metabolism
1. Glucose-1-Phosphate Thymidylyltransferase, EC 2.7.7.24
   dTTP + D-Glucose 1-phosphate + H+ => dTDP-glucose(2-) + Diphosphate  (cytosol)
   Genes: 548480.3.peg.1040
2. DTDPglucose 4, 6-Dehydratase, EC 4.2.1.46
   dTDP-glucose(2-) => dTDP-4-dehydro-6-deoxy-alpha-D-glucose(2-) + H2O  (cytosol)
   Genes: 548480.3.peg.1042

Heparan sulfate degradation
1. B-galactosidase (Lactulose)
   H2O + Lactulose => D-Fructose + D-Galactose  (cytosol)
   Genes: 548480.3.1891_16.peg or 548480.3.250_16.peg or 548480.3.453_12.peg or 548480.3.793_12.peg

Lipopolysaccharide biosynthesis
1. Glucosyltransferase IV, reversible, EC 2.4.1.-
   phosphate + Sucrose <=> D-Fructose + D-Glucose 1-phosphate  (cytosol)
   Genes: 548480.3.peg.1642
2. dTDP-4-dehydrorhamnose reductase, reversible, EC 1.1.1.133
   dTDP-4-dehydro-6-deoxy-L-mannose(2-) + H+ + NADPH <=> dTDP-L-rhamnose + NADP+  (cytosol)
   Genes: 548480.3.peg.1041

tRNA Charging
1. Glutamyl-tRNA synthetase, EC 6.1.1.17
   ATP + L-glutamate + tRNA (Glu) => AMP + L-Glutamyl-tRNA(Glu) + Diphosphate  (cytosol)
   Genes: 548480.3.peg.1702

Tetrahydrobiopterin metabolism
1. GTP Cyclohydrolase I, EC 3.5.4.16
   GTP + H2O => 7,8-dihydroneopterin 3-triphosphate(4-) + Formate + H+  (cytosol)
   Genes: 548480.3.691_1.peg

Miscellaneous
1. Carboxylic Acid Dissociation, EC 4.2.1.1
   CO2 + H2O <=> H+ + Bicarbonate  (cytosol)
   Genes: 548480.3.peg.1542

Selenoamino acid metabolism
1. Cystathionine Gamma-Lyase, EC 4.4.1.1
   H2O + selenomethionine <=> 2-Oxobutanoate + Methaneselenol + Ammonium  (cytosol)
   Genes: 548480.3.915.peg or 548480.3.916.peg

Oxidative phosphorylation
1. Inorganic Diphosphatase, EC 3.6.1.1
   H2O + Diphosphate => H+ + 2 phosphate  (cytosol)
   Genes: 548480.3.peg.1777

Lipoate metabolism
1. RE1944, EC 2.3.1.65
   ATP + Lipoate <=> lipoyl-AMP(1-) + Diphosphate  (cytosol)
   Genes: 548480.3.peg.305

ROS detoxification
1. hydrogen peroxide reductase (thioredoxin), EC 1.11.1.7
   Hydrogen peroxide + Reduced thioredoxin => 2 H2O + Oxidized thioredoxin  (cytosol)
   Genes: 548480.3.peg.315

Others
1. Peptide-methionine thioredoxin-disulfide S-oxidoreductase
   H2O + Peptide-L-methionine + Oxidized thioredoxin <=> Peptide-L-methionine (R)-S-oxide + Reduced thioredoxin  (cytosol)
   Genes: 548480.3.peg.1494

Sulfur metabolism
1. Thioredoxin reductase (EC 1.8.1.9)
   H+ + NADPH + Oxidized thioredoxin <=> NADP+ + Reduced thioredoxin  (cytosol)
   Genes: 548480.3.peg.1640